Path2Models BMID000000141602: Purine metabolism
Organism: Chloroflexus aggregans (strain MD-66 / DSM 9485)
87 reactions and 108 genes.
The model assigns no subsystems; reactions are grouped by the KEGG pathway of their KEGG reaction, so a group may be only a fragment of its pathway. Arrows are two-way because the pipeline did not curate directions.

1. ATP:pyruvate 2-O-phosphotransferase (MNXR4545_i), EC 2.7.1.40
   pyruvate + ATP ⇌ H(+) + ADP + phosphoenolpyruvate  (intracellular)
   Genes: Cagg_0312 or Cagg_2814 or MetaCyc_GHS8_314_MONOMER

2. GTP:pyruvate 2-O-phosphotransferase (MNXR59149_i), EC 2.7.1.40
   H(+) + pyruvate + GTP ⇌ H(+) + GDP(2-) + phosphoenolpyruvate  (intracellular)
   Genes: Cagg_0312 or Cagg_2814

3. 2'-Deoxyguanosine 5'-diphosphate:oxidized-thioredoxin 2'-oxidoreductase (MNXR55888_i), EC 1.17.4.1
   thioredoxin + GDP(2-) ⇌ thioredoxin disulfide + H2O + dGDP  (intracellular)
   Genes: Cagg_1023 or Cagg_2767 or MetaCyc_GHS8_1033_MONOMER or MetaCyc_GHS8_2804_MONOMER

4. ATP:dGMP phosphotransferase (MNXR55214_i), EC 2.7.4.12, 2.7.4.8
   dGDP + ADP ⇌ ATP + dGMP(2-)  (intracellular)
   Genes: Cagg_1870

5. 2'-Deoxyguanosine 5'-monophosphate phosphohydrolase (MNXR3881_i), EC 3.1.3.2, 3.1.3.31, 3.1.3.5, 3.1.3.6, 3.6.1.11
   H2O + dGMP(2-) ⇌ 2'-deoxyguanosine + phosphate  (intracellular)
   Genes: Cagg_0631 or Cagg_0722 or Cagg_0852

6. Deoxyguanosine:orthophosphate ribosyltransferase (MNXR4525_i), EC 2.4.2.1, 2.4.2.4
   guanine + 2-deoxy-alpha-D-ribose 1-phosphate(2-) ⇌ 2'-deoxyguanosine + phosphate  (intracellular)
   Genes: Cagg_0762

7. dGTP triphosphohydrolase (MNXR3905_i), EC 3.1.5.1
   H2O + dGTP(3-) ⇌ H(+) + triphosphate(4-) + 2'-deoxyguanosine  (intracellular)
   Genes: Cagg_0767

8. ATP:deoxyguanosine 5'-phosphotransferase (MNXR1527_i), EC 2.7.1.113, 2.7.1.74
   H(+) + dGMP(2-) + ADP ⇌ ATP + 2'-deoxyguanosine  (intracellular)
   Genes: Cagg_0631 or Cagg_0722 or Cagg_0852

9. 2'-Deoxyguanosine 5'-triphosphate diphosphohydrolase (MNXR3894_i), EC 3.5.4.25, 3.6.1.-, 3.6.1.19, 3.6.1.23, 3.6.1.55, 3.6.1.56
   H2O + dGTP(3-) ⇌ H(+) + diphosphate(3-) + dGMP(2-)  (intracellular)
   Genes: Cagg_3218

10. 5-phosphoribosylamine:diphosphate phospho-alpha-D-ribosyltransferase (glutamate-amidating) (MNXR55597_i), EC 2.4.2.14
   H2O + L-glutamine zwitterion + 5-phosphoribosyl diphosphate ⇌ diphosphate(3-) + 5-phosphonato-D-ribosylaminium(1-) + L-glutamate  (intracellular)
   Genes: Cagg_1766 or MetaCyc_GHS8_1788_MONOMER

11. Xanthosine-5'-phosphate:L-glutamine amido-ligase (AMP-forming) (MNXR32727_i), EC 6.3.4.1, 6.3.5.2
   H2O + 5'-xanthylate(2-) + ATP + L-glutamine zwitterion ⇌ 2 H(+) + diphosphate(3-) + GMP(3-) + AMP + L-glutamate  (intracellular)
   Genes: Cagg_1667 or MetaCyc_GHS8_1689_MONOMER

12. 5'-Phosphoribosylformylglycinamide:L-glutamine amido-ligase (ADP-forming) (MNXR55855_i), EC 6.3.5.3
   H2O + ATP + L-glutamine zwitterion + N(2)-formyl-N(1)-(5-phospho-D-ribosyl)glycinamide(2-) ⇌ H(+) + 2-(Formamido)-N1-(5-prime-phosphoribosyl)acetamidine + ADP + L-glutamate + phosphate  (intracellular)
   Genes: Cagg_0213 or Cagg_2863 or MetaCyc_GHS8_214_MONOMER or MetaCyc_GHS8_2903_MONOMER

13. 2-(Formamido)-N1-(5-phosphoribosyl)acetamidine cyclo-ligase (ADP-forming) (MNXR55853_i), EC 6.3.3.1
   H(+) + ATP + 2-(Formamido)-N1-(5-prime-phosphoribosyl)acetamidine ⇌ H(+) + 5-amino-1-(5-phosphonato-D-ribosyl)imidazol-3-ium + ADP + phosphate  (intracellular)
   Genes: Cagg_2184 or MetaCyc_GHS8_2213_MONOMER

14. 5-amino-1-(5-phospho-D-ribosyl)imidazole:carbon-dioxide ligase (ADP-forming) (MNXR590_i), EC 6.3.4.18
   2 H(+) + 5-carboxylatoamino-1-(5-O-phosphonato-D-ribosyl)imidazole(3-) + ADP + phosphate ⇌ ATP + 5-amino-1-(5-phosphonato-D-ribosyl)imidazol-3-ium + bicarbonate  (intracellular)
   Genes: Cagg_3077 or MetaCyc_GHS8_3120_MONOMER

15. 1-(5-phospho-D-ribosyl)-5-amino-4-imidazolecarboxylate carboxy-lyase (MNXR592_i), EC 4.1.1.21
   2 H(+) + 5-amino-1-(5-phosphonato-D-ribosyl)imidazole-4-carboxylate ⇌ CO(2) + 5-amino-1-(5-phosphonato-D-ribosyl)imidazol-3-ium  (intracellular)
   Genes: MetaCyc_GHS8_3120_MONOMER or MetaCyc_GHS8_3121_MONOMER

16. ATP:carbamate phosphotransferase (MNXR1064_i), EC 2.7.2.2
   2 H(+) + carbamoyl phosphate(2-) + ADP ⇌ CO(2) + NH4(+) + ATP  (intracellular)

17. Deoxyadenosine aminohydrolase (MNXR1403_i), EC 3.5.4.17, 3.5.4.4
   H(+) + H2O + 2'-deoxyadenosine ⇌ NH4(+) + 2'-deoxyinosine  (intracellular)
   Genes: Cagg_3177 or MetaCyc_GHS8_3128_MONOMER or MetaCyc_GHS8_3221_MONOMER

18. Deoxyinosine:orthophosphate ribosyltransferase (MNXR4527_i), EC 2.4.2.1, 2.4.2.4
   hypoxanthine + 2-deoxy-alpha-D-ribose 1-phosphate(2-) ⇌ phosphate + 2'-deoxyinosine  (intracellular)
   Genes: Cagg_0762

19. Adenosine aminohydrolase (MNXR466_i), EC 3.5.4.4
   H(+) + H2O + adenosine ⇌ NH4(+) + inosine  (intracellular)
   Genes: Cagg_3177 or MetaCyc_GHS8_3128_MONOMER or MetaCyc_GHS8_3221_MONOMER

20. Inosine 5'-monophosphate phosphohydrolase (MNXR3873_i), EC 3.1.3.1, 3.1.3.31, 3.1.3.5
   inosine + phosphate ⇌ IMP(2-) + H2O  (intracellular)
   Genes: Cagg_0631 or Cagg_0722 or Cagg_0852

21. IMP:L-aspartate ligase (GDP-forming) (MNXR54990_i), EC 6.3.4.4
   H(+) + IMP(2-) + L-aspartate(1-) + GTP ⇌ 2 H(+) + GDP(2-) + N(6)-(1,2-dicarboxylatoethyl)-AMP(4-) + phosphate  (intracellular)
   Genes: Cagg_1841 or MetaCyc_GHS8_1863_MONOMER

22. N6-(1,2-dicarboxyethyl)AMP AMP-lyase (fumarate-forming) (MNXR514_i), EC 4.3.2.2
   AMP + fumarate(2-) ⇌ N(6)-(1,2-dicarboxylatoethyl)-AMP(4-)  (intracellular)
   Genes: Cagg_1673 or MetaCyc_GHS8_1695_MONOMER

23. ATP:GMP phosphotransferase (MNXR55568_i), EC 2.7.4.8
   H(+) + GMP(3-) + ATP ⇌ GDP(2-) + ADP  (intracellular)
   Genes: Cagg_1870 or MetaCyc_GHS8_1893_MONOMER

24. polyribonucleotide:phosphate guanylyltransferase (MNXR59154_i), EC 2.7.7.8
   A 3'-phosphopolynucleotide + phosphate ⇌ GDP(2-) + A 3'-phosphopolynucleotide  (intracellular)
   Genes: Cagg_2522

25. polyribonucleotide:phosphate adenylyltransferase (MNXR59152_i), EC 2.7.7.8
   A 3'-phosphopolynucleotide + phosphate ⇌ A 3'-phosphopolynucleotide + ADP  (intracellular)
   Genes: Cagg_2522

26. ATP:polynucleotide adenylyltransferase (MNXR59150_i), EC 2.7.7.19, 2.7.7.48, 2.7.7.6
   ATP + A 3'-phosphopolynucleotide ⇌ diphosphate(3-) + A 3'-phosphopolynucleotide  (intracellular)
   Genes: Cagg_1357 or Cagg_2706 or Cagg_2707 or Cagg_2997

27. GTP:RNA guanylyltransferase (DNA-directed) (MNXR59156_i), EC 2.7.7.48, 2.7.7.6
   A 3'-phosphopolynucleotide + GTP ⇌ diphosphate(3-) + A 3'-phosphopolynucleotide  (intracellular)
   Genes: Cagg_1357 or Cagg_2706 or Cagg_2707 or Cagg_2997

28. Deoxyadenosine 5'-triphosphate:DNA deoxynucleotidyltransferase (DNA-directed) (MNXR14582_i), EC 2.7.7.7
   diphosphate(3-) + DNA ⇌ dATP + DNA  (intracellular)
   Genes: Cagg_0019 or Cagg_0978 or Cagg_2499 or Cagg_2589 or Cagg_2973 or Cagg_3199 or Cagg_3590 or Cagg_3714

29. ATP:dADP phosphotransferase (MNXR55765_i), EC 2.7.4.6
   ATP + dADP ⇌ dATP + ADP  (intracellular)
   Genes: Cagg_2814 or Cagg_0312 or MetaCyc_GHS8_2852_MONOMER

30. dATP:pyruvate 2-O-phosphotransferase (MNXR59224_i), EC 2.7.1.40
   pyruvate + dATP ⇌ H(+) + dADP + phosphoenolpyruvate  (intracellular)
   Genes: Cagg_0312 or Cagg_2814

31. 2'-Deoxyadenosine 5'-diphosphate:oxidized-thioredoxin 2'-oxidoreductase (MNXR55886_i), EC 1.17.4.1
   thioredoxin + ADP ⇌ thioredoxin disulfide + H2O + dADP  (intracellular)
   Genes: Cagg_1023 or Cagg_2767

32. ATP:dAMP phosphotransferase (MNXR55198_i), EC 2.7.4.11, 2.7.4.3
   dADP + ADP ⇌ ATP + dAMP  (intracellular)
   Genes: Cagg_3003 or Cagg_3771

33. 2'-Deoxyadenosine 5'-monophosphate phosphohydrolase (MNXR3879_i), EC 3.1.3.5
   H2O + dAMP ⇌ 2'-deoxyadenosine + phosphate  (intracellular)
   Genes: Cagg_0631 or Cagg_0722 or Cagg_0852

34. Deoxyadenosine:orthophosphate ribosyltransferase (MNXR4523_i), EC 2.4.2.1, 2.4.2.4
   adenine + 2-deoxy-alpha-D-ribose 1-phosphate(2-) ⇌ 2'-deoxyadenosine + phosphate  (intracellular)
   Genes: Cagg_0762

35. ATP:deoxyadenosine 5'-phosphotransferase (MNXR1405_i), EC 2.7.1.74, 2.7.1.76
   H(+) + dAMP + ADP ⇌ ATP + 2'-deoxyadenosine  (intracellular)
   Genes: Cagg_0631 or Cagg_0722 or Cagg_0852

36. dGTP:pyruvate 2-O-phosphotransferase (MNXR59293_i), EC 2.7.1.40
   pyruvate + dGTP(3-) ⇌ H(+) + dGDP + phosphoenolpyruvate  (intracellular)
   Genes: Cagg_0312 or Cagg_2814

37. ATP:dGDP phosphotransferase (MNXR55762_i), EC 2.7.4.6
   H(+) + ATP + dGDP ⇌ dGTP(3-) + ADP  (intracellular)
   Genes: Cagg_2814 or Cagg_0312 or MetaCyc_GHS8_2852_MONOMER

38. Deoxyguanosine 5'-triphosphate:DNA deoxynucleotidyltransferase (DNA-directed) (MNXR14583_i), EC 2.7.7.7
   diphosphate(3-) + DNA ⇌ dGTP(3-) + DNA  (intracellular)
   Genes: Cagg_0019 or Cagg_0978 or Cagg_2499 or Cagg_2589 or Cagg_2973 or Cagg_3199 or Cagg_3590 or Cagg_3714

39. AMP:diphosphate phospho-D-ribosyltransferase (MNXR54984_i), EC 2.4.2.7, 2.4.2.8
   adenine + 5-phosphoribosyl diphosphate ⇌ diphosphate(3-) + AMP  (intracellular)
   Genes: Cagg_3628 or MetaCyc_GHS8_3679_MONOMER

40. Xanthosine-5'-phosphate:ammonia ligase (AMP-forming) (MNXR2788_i), EC 6.3.4.1, 6.3.5.2
   2 H(+) + diphosphate(3-) + GMP(3-) + AMP ⇌ NH4(+) + 5'-xanthylate(2-) + ATP  (intracellular)
   Genes: Cagg_1667 or MetaCyc_GHS8_1689_MONOMER

41. IMP:NAD+ oxidoreductase (MNXR3100_i), EC 1.1.1.205
   H(+) + NADH(2-) + 5'-xanthylate(2-) ⇌ IMP(2-) + H2O + NAD(+)  (intracellular)
   Genes: Cagg_3391 or MetaCyc_GHS8_3437_MONOMER

42. IMP:diphosphate phospho-D-ribosyltransferase (MNXR55640_i), EC 2.4.2.8
   hypoxanthine + 5-phosphoribosyl diphosphate ⇌ diphosphate(3-) + IMP(2-)  (intracellular)
   Genes: Cagg_2663 or MetaCyc_GHS8_2164_MONOMER or MetaCyc_GHS8_2701_MONOMER

43. Inosine 5'-triphosphate pyrophosphohydrolase (MNXR3904_i), EC 3.6.1.-, 3.6.1.19, 3.6.1.8
   H2O + ITP(3-) ⇌ H(+) + diphosphate(3-) + IMP(2-)  (intracellular)
   Genes: Cagg_3218

44. IMP 1,2-hydrolase (decyclizing) (MNXR3099_i), EC 2.1.2.3, 3.5.4.10
   IMP(2-) + H2O ⇌ 5-formamido-1-(5-phospho-D-ribosyl)imidazole-4-carboxamide(2-)  (intracellular)
   Genes: Cagg_2677 or MetaCyc_GHS8_2715_MONOMER

45. 10-Formyltetrahydrofolate:5'-phosphoribosyl-5-amino-4-imidazolecarboxamide formyltransferase (MNXR588_i), EC 2.1.2.3
   10-formyltetrahydrofolate(2-) + 5-amino-1-(5-phospho-D-ribosyl)imidazole-4-carboxamide(2-) ⇌ 5-formamido-1-(5-phospho-D-ribosyl)imidazole-4-carboxamide(2-) + (6S)-5,6,7,8-tetrahydrofolate  (intracellular)
   Genes: Cagg_2677 or Cagg_0024 or Cagg_3378 or MetaCyc_GHS8_2715_MONOMER

46. 5-formaminoimidazole-4-carboxamide-1-beta-D-ribofuranosyl 5'-monophosphate synthetase (MNXR589_i), EC 6.3.4.-
   ATP + 5-amino-1-(5-phospho-D-ribosyl)imidazole-4-carboxamide(2-) + formate ⇌ 5-formamido-1-(5-phospho-D-ribosyl)imidazole-4-carboxamide(2-) + ADP + phosphate  (intracellular)
   Genes: Cagg_2677

47. 10-Formyltetrahydrofolate:5'-phosphoribosylglycinamide formyltransferase (MNXR2551_i), EC 2.1.2.2
   H(+) + N(2)-formyl-N(1)-(5-phospho-D-ribosyl)glycinamide(2-) + (6S)-5,6,7,8-tetrahydrofolate ⇌ 10-formyltetrahydrofolate(2-) + N(1)-(5-phospho-D-ribosyl)glycinamide(1-)  (intracellular)
   Genes: Cagg_3378 or Cagg_0024 or Cagg_2677 or MetaCyc_GHS8_3424_MONOMER

48. 5-Phospho-D-ribosylamine:glycine ligase (ADP-forming) (MNXR4421_i), EC 6.3.4.13
   H(+) + N(1)-(5-phospho-D-ribosyl)glycinamide(1-) + ADP + phosphate ⇌ glycine + ATP + 5-phosphonato-D-ribosylaminium(1-)  (intracellular)
   Genes: Cagg_0061 or Cagg_3379 or MetaCyc_GHS8_2279_MONOMER or MetaCyc_GHS8_62_MONOMER or MetaCyc_GHS8_3425_MONOMER

49. 5'-Inosinate phosphoribohydrolase (MNXR56494_i), EC 3.2.2.12
   hypoxanthine + D-ribose 5-phosphate ⇌ IMP(2-) + H2O  (intracellular)
   Genes: Cagg_2663

50. XMP:pyrophosphate phosphoribosyltransferase (MNXR56050_i), EC 2.4.2.22, 2.4.2.8
   9H-xanthine + 5-phosphoribosyl diphosphate ⇌ diphosphate(3-) + 5'-xanthylate(2-)  (intracellular)
   Genes: Cagg_2663 or Cagg_2135 or MetaCyc_GHS8_2164_MONOMER

51. GMP:diphosphate 5-phospho-alpha-D-ribosyltransferase (MNXR55611_i), EC 2.4.2.22, 2.4.2.7, 2.4.2.8
   guanine + 5-phosphoribosyl diphosphate ⇌ diphosphate(3-) + GMP(3-)  (intracellular)
   Genes: Cagg_2663 or Cagg_2135 or Cagg_3628 or MetaCyc_GHS8_2164_MONOMER or MetaCyc_GHS8_2701_MONOMER

52. Guanosine 5'-monophosphate phosphohydrolase (MNXR3882_i), EC 3.1.3.1, 3.1.3.2, 3.1.3.25, 3.1.3.31, 3.1.3.5, 3.1.3.6, 3.6.1.11
   guanosine + phosphate ⇌ GMP(3-) + H2O  (intracellular)
   Genes: Cagg_0631 or Cagg_0722 or Cagg_0852

53. GTP diphosphohydrolase (diphosphate-forming) (MNXR3897_i), EC 3.5.4.25, 3.6.1.19, 3.6.1.55, 3.6.1.8, 3.6.1.9
   H2O + GTP ⇌ H(+) + diphosphate(3-) + GMP(3-)  (intracellular)
   Genes: Cagg_3218

54. ATP:sulfate adenylyltransferase (MNXR4764_i), EC 2.7.7.4
   H(+) + ATP + sulfate ⇌ diphosphate(3-) + adenosine 5'-phosphosulfate  (intracellular)
   Genes: Cagg_1550 or MetaCyc_GHS8_1570_MONOMER

55. ATP:adenylylsulfate 3'-phosphotransferase (MNXR513_i), EC 2.7.1.25
   H(+) + 3'-phosphoadenosine-5'-phosphosulfate + ADP ⇌ adenosine 5'-phosphosulfate + ATP  (intracellular)
   Genes: MetaCyc_GHS8_1570_MONOMER

56. XTP pyrophosphohydrolase (MNXR3896_i), EC 3.6.1.-, 3.6.1.19
   H(+) + diphosphate(3-) + 5'-xanthylate(2-) ⇌ XTP(3-) + H2O  (intracellular)
   Genes: Cagg_3218

57. 2'-Deoxyinosine-5'-triphosphate pyrophosphohydrolase (MNXR55792_i), EC 3.6.1.-, 3.6.1.19
   dITP + H2O ⇌ H(+) + diphosphate(3-) + dIMP  (intracellular)
   Genes: Cagg_3218

58. 1-(5'-Phosphoribosyl)-5-amino-4-imidazolecarboxamide:pyrophosphate phosphoribosyltransferase (MNXR54985_i), EC 2.4.2.7
   5-phosphoribosyl diphosphate + 5-amino-4-imidazolecarboxyamide ⇌ diphosphate(3-) + 5-amino-1-(5-phospho-D-ribosyl)imidazole-4-carboxamide(2-)  (intracellular)
   Genes: Cagg_3628

59. 1-(5'-Phosphoribosyl)-5-amino-4-(N-succinocarboxamide)-imidazole AMP-lyase (MNXR515_i), EC 4.3.2.2
   (2S)-2-[5-amino-1-(5-O-phosphonato-beta-D-ribosyl)imidazole-4-carboxamido]succinate ⇌ 5-amino-1-(5-phospho-D-ribosyl)imidazole-4-carboxamide(2-) + fumarate(2-)  (intracellular)
   Genes: Cagg_1673 or MetaCyc_GHS8_1695_MONOMER

60. guanosine-3',5'-bis(diphosphate) 3'-diphosphohydrolase (MNXR55843_i), EC 3.1.7.2
   H(+) + guanosine 3',5'-bis(diphosphate) + H2O ⇌ diphosphate(3-) + GDP(2-)  (intracellular)
   Genes: MetaCyc_GHS8_2565_MONOMER

61. ATP:GDP phosphotransferase (MNXR55757_i), EC 2.7.4.6, 2.7.4.8
   H(+) + GTP + ADP ⇌ ATP + GDP(2-)  (intracellular)
   Genes: Cagg_2814 or Cagg_0312 or MetaCyc_GHS8_2852_MONOMER

62. GTP phosphohydrolase (MNXR55786_i), EC 3.6.1.15, 3.6.1.3, 3.6.1.5, 3.6.5.-, 3.6.5.1, 3.6.5.2, 3.6.5.3, 3.6.5.4, 3.6.5.5, 3.6.5.6, 3.6.5.n1
   H(+) + H2O + GTP ⇌ H(+) + GDP(2-) + phosphate  (intracellular)
   Genes: MetaCyc_GHS8_2358_MONOMER or MetaCyc_GHS8_2314_MONOMER

63. GTP diphosphate-lyase (cyclizing; 3',5'-cyclic-GMP-forming) (MNXR2843_i), EC 4.6.1.1, 4.6.1.2
   diphosphate(3-) + 3',5'-cyclic GMP(1-) ⇌ GTP  (intracellular)
   Genes: MetaCyc_GHS8_1030_MONOMER or MetaCyc_GHS8_1618_MONOMER or MetaCyc_GHS8_1793_MONOMER or MetaCyc_GHS8_1931_MONOMER or MetaCyc_GHS8_3000_MONOMER

64. ATP diphosphate-lyase (cyclizing; 3',5'-cyclic-AMP-forming) (MNXR485_i), EC 4.6.1.1
   ATP ⇌ diphosphate(3-) + 3',5'-cyclic AMP(1-)  (intracellular)
   Genes: MetaCyc_GHS8_3000_MONOMER

65. Xanthosine 5'-phosphate phosphohydrolase (MNXR3872_i), EC 3.1.3.5
   H2O + 5'-xanthylate(2-) ⇌ xanthosine + phosphate  (intracellular)
   Genes: Cagg_0631 or Cagg_0722 or Cagg_0852

66. Xanthosine:orthophosphate ribosyltransferase (MNXR4528_i), EC 2.4.2.-, 2.4.2.1
   9H-xanthine + alpha-D-ribose 1-phosphate(2-) ⇌ xanthosine + phosphate  (intracellular)
   Genes: Cagg_0762 or MetaCyc_GHS8_769_MONOMER

67. Xanthosine ribohydrolase (MNXR56361_i), EC 3.2.2.1
   H2O + xanthosine ⇌ 9H-xanthine + beta-D-ribose  (intracellular)
   Genes: Cagg_3224

68. Adenosine ribohydrolase (MNXR56080_i), EC 3.2.2.1, 3.2.2.7, 3.2.2.8
   H2O + adenosine ⇌ adenine + beta-D-ribose  (intracellular)
   Genes: Cagg_3224 or Cagg_0762

69. Inosine ribohydrolase (MNXR56144_i), EC 3.2.2.1, 3.2.2.2, 3.2.2.8
   H2O + inosine ⇌ hypoxanthine + beta-D-ribose  (intracellular)
   Genes: Cagg_3224

70. Guanosine ribohydrolase (MNXR56161_i), EC 3.2.2.1, 3.2.2.2, 3.2.2.8
   H2O + guanosine ⇌ guanine + beta-D-ribose  (intracellular)
   Genes: Cagg_3224

71. guanosine:phosphate alpha-D-ribosyltransferase (MNXR4524_i), EC 2.4.2.1, 2.4.2.15
   guanine + alpha-D-ribose 1-phosphate(2-) ⇌ guanosine + phosphate  (intracellular)
   Genes: Cagg_0762 or MetaCyc_GHS8_769_MONOMER

72. inosine:phosphate alpha-D-ribosyltransferase (MNXR4526_i), EC 2.4.2.1, 2.4.2.15, 2.4.2.44
   hypoxanthine + alpha-D-ribose 1-phosphate(2-) ⇌ inosine + phosphate  (intracellular)
   Genes: Cagg_0762 or MetaCyc_GHS8_769_MONOMER

73. hypoxanthine:NAD+ oxidoreductase (MNXR3054_i), EC 1.1.1.204, 1.17.1.4
   H2O + hypoxanthine + NAD(+) ⇌ H(+) + NADH(2-) + 9H-xanthine  (intracellular)
   Genes: MetaCyc_GHS8_3602_MONOMER or MetaCyc_GHS8_3585_MONOMER

74. Adenosine:phosphate alpha-D-ribosyltransferase (MNXR4522_i), EC 2.4.2.1, 2.4.2.28
   adenosine + phosphate ⇌ adenine + alpha-D-ribose 1-phosphate(2-)  (intracellular)
   Genes: Cagg_0762 or Cagg_3224

75. ATP:D-ribose-5-phosphate diphosphotransferase (MNXR55861_i), EC 2.7.6.1
   H(+) + AMP + 5-phosphoribosyl diphosphate ⇌ ATP + D-ribose 5-phosphate  (intracellular)
   Genes: Cagg_0778 or Cagg_1467 or MetaCyc_GHS8_785_MONOMER or MetaCyc_GHS8_1483_MONOMER

76. 1-(5-Phosphoribosyl)-5-amino-4-carboxyimidazole:L-aspartate ligase (ADP-forming) (MNXR4425_i), EC 6.3.2.6
   H(+) + (2S)-2-[5-amino-1-(5-O-phosphonato-beta-D-ribosyl)imidazole-4-carboxamido]succinate + ADP + phosphate ⇌ ATP + L-aspartate(1-) + 5-amino-1-(5-phosphonato-D-ribosyl)imidazole-4-carboxylate  (intracellular)
   Genes: Cagg_2183 or MetaCyc_GHS8_2212_MONOMER

77. 5-carboxyamino-1-(5-phospho-D-ribosyl)imidazole carboxymutase (MNXR591_i), EC 5.4.99.18
   5-amino-1-(5-phosphonato-D-ribosyl)imidazole-4-carboxylate ⇌ 5-carboxylatoamino-1-(5-O-phosphonato-D-ribosyl)imidazole(3-)  (intracellular)
   Genes: Cagg_3078 or MetaCyc_GHS8_3121_MONOMER

78. ATP:ADP phosphatransferase (MNXR883_i), EC 2.4.2.12, 2.7.4.6, 3.6.4.10
   ATP + ADP ⇌ ATP + ADP  (intracellular)
   Genes: Cagg_2814 or Cagg_0312

79. ATP:AMP phosphotransferase (MNXR479_i), EC 2.7.4.3
   AMP + ATP ⇌ 2 ADP  (intracellular)
   Genes: Cagg_3003 or Cagg_3771 or MetaCyc_GHS8_3823_MONOMER

80. ATP:adenosine 5'-phosphotransferase (MNXR486_i), EC 2.7.1.20, 2.7.1.74
   H(+) + AMP + ADP ⇌ adenosine + ATP  (intracellular)
   Genes: Cagg_3562 or Cagg_0631 or Cagg_0722 or Cagg_0852

81. Adenosine 5'-monophosphate phosphohydrolase (MNXR3880_i), EC 3.1.3.1, 3.1.3.2, 3.1.3.31, 3.1.3.5, 3.1.3.6, 3.6.1.11, 3.6.1.5, 3.6.1.9
   adenosine + phosphate ⇌ AMP + H2O  (intracellular)
   Genes: Cagg_0631 or Cagg_0722 or Cagg_0852 or Cagg_3562

82. ATP:IDP phosphotransferase (MNXR55766_i), EC 2.7.4.6
   H(+) + ATP + IDP ⇌ ITP(3-) + ADP  (intracellular)
   Genes: Cagg_2814

83. guanosine 3'-diphosphate 5'-triphosphate 5'-phosphohydrolase (MNXR55609_i), EC 3.6.1.11, 3.6.1.40
   2 H(+) + guanosine 3',5'-bis(diphosphate) + phosphate ⇌ H(+) + guanosine 3'-diphosphate 5'-triphosphate + H2O  (intracellular)
   Genes: Cagg_0278 or MetaCyc_GHS8_280_MONOMER

84. ATP:GTP 3'-diphosphotransferase (MNXR55610_i), EC 2.7.6.5
   H(+) + AMP + guanosine 3'-diphosphate 5'-triphosphate ⇌ ATP + GTP  (intracellular)
   Genes: Cagg_2530 or MetaCyc_GHS8_2565_MONOMER

85. ATP:dIDP phosphotransferase (MNXR55758_i), EC 2.7.4.6
   dIDP + ATP ⇌ dITP + ADP  (intracellular)
   Genes: Cagg_2814

86. nucleoside-triphosphate:AMP phosphotransferase (MNXR8306_i), EC 2.7.4.10
   H(+) + ribonucleoside diphosphate + ADP ⇌ AMP + ribonucleoside triphosphate  (intracellular)
   Genes: MetaCyc_GHS8_3045_MONOMER

87. ATP phosphohydrolase (MNXR892_i), EC 3.6.3.6
   H2O + ATP ⇌ H(+) + ADP + phosphate  (intracellular)
   Genes: MetaCyc_GHS8_492_MONOMER or MetaCyc_GHS8_1066_MONOMER or MetaCyc_GHS8_122_MONOMER or MetaCyc_GHS8_208_MONOMER or MetaCyc_GHS8_766_MONOMER or MetaCyc_GHS8_1613_MONOMER or MetaCyc_GHS8_1824_MONOMER or MetaCyc_GHS8_2485_MONOMER or MetaCyc_GHS8_3241_MONOMER or MetaCyc_GHS8_3537_MONOMER or MetaCyc_GHS8_2139_MONOMER or MetaCyc_GHS8_2702_MONOMER

Genes: Cagg_0312, Cagg_2814, MetaCyc_GHS8_314_MONOMER, Cagg_0778, Cagg_1467, MetaCyc_GHS8_785_MONOMER, MetaCyc_GHS8_1483_MONOMER, Cagg_1023, Cagg_2767, MetaCyc_GHS8_1033_MONOMER, MetaCyc_GHS8_2804_MONOMER, Cagg_1766, MetaCyc_GHS8_1788_MONOMER, Cagg_0061, Cagg_3379, MetaCyc_GHS8_2279_MONOMER, MetaCyc_GHS8_62_MONOMER, MetaCyc_GHS8_3425_MONOMER, Cagg_3378, Cagg_0024, Cagg_2677, MetaCyc_GHS8_3424_MONOMER, Cagg_2184, MetaCyc_GHS8_2213_MONOMER, MetaCyc_GHS8_2715_MONOMER, Cagg_1673, MetaCyc_GHS8_1695_MONOMER, Cagg_2183, MetaCyc_GHS8_2212_MONOMER, Cagg_2522, Cagg_1357, Cagg_2706, Cagg_2707, Cagg_2997, Cagg_0019, Cagg_0978, Cagg_2499, Cagg_2589, Cagg_2973, Cagg_3199, Cagg_3590, Cagg_3714, MetaCyc_GHS8_2852_MONOMER, Cagg_3003, Cagg_3771, MetaCyc_GHS8_3823_MONOMER, Cagg_1841, MetaCyc_GHS8_1863_MONOMER, Cagg_0631, Cagg_0722, Cagg_0852, Cagg_3562, Cagg_3628, MetaCyc_GHS8_3679_MONOMER, Cagg_3177, MetaCyc_GHS8_3128_MONOMER, MetaCyc_GHS8_3221_MONOMER, Cagg_0762, MetaCyc_GHS8_769_MONOMER, Cagg_3224, Cagg_3391, MetaCyc_GHS8_3437_MONOMER, Cagg_1667, MetaCyc_GHS8_1689_MONOMER, Cagg_2663, MetaCyc_GHS8_2164_MONOMER, MetaCyc_GHS8_2701_MONOMER, Cagg_2135, Cagg_1870, MetaCyc_GHS8_1893_MONOMER, Cagg_0278, MetaCyc_GHS8_280_MONOMER, Cagg_2530, MetaCyc_GHS8_2565_MONOMER, Cagg_1550, MetaCyc_GHS8_1570_MONOMER, Cagg_0213, Cagg_2863, MetaCyc_GHS8_214_MONOMER, MetaCyc_GHS8_2903_MONOMER, Cagg_3218, Cagg_0767, Cagg_3077, MetaCyc_GHS8_3120_MONOMER, Cagg_3078, MetaCyc_GHS8_3121_MONOMER, MetaCyc_GHS8_2358_MONOMER, MetaCyc_GHS8_2314_MONOMER, MetaCyc_GHS8_3045_MONOMER, MetaCyc_GHS8_492_MONOMER, MetaCyc_GHS8_1066_MONOMER, MetaCyc_GHS8_122_MONOMER, MetaCyc_GHS8_208_MONOMER, MetaCyc_GHS8_766_MONOMER, MetaCyc_GHS8_1613_MONOMER, MetaCyc_GHS8_1824_MONOMER, MetaCyc_GHS8_2485_MONOMER, MetaCyc_GHS8_3241_MONOMER, MetaCyc_GHS8_3537_MONOMER, MetaCyc_GHS8_2139_MONOMER, MetaCyc_GHS8_2702_MONOMER, MetaCyc_GHS8_3602_MONOMER, MetaCyc_GHS8_3585_MONOMER, MetaCyc_GHS8_1030_MONOMER, MetaCyc_GHS8_1618_MONOMER, MetaCyc_GHS8_1793_MONOMER, MetaCyc_GHS8_1931_MONOMER, MetaCyc_GHS8_3000_MONOMER